One subsystem of lane122s000531_bin.1.o (franciscozorrilla/soil_auxo), a genome-scale metabolic model of an organism or community that the file does not name: 24 reactions and 23 genes.
The model file names no subsystems; reactions are grouped by the subsystem or pathway that their identifiers have in BiGG, VMH, KEGG or MetaCyc, so a group may be only a fragment of its pathway.

1. Adenylosuccinate synthase, EC 6.3.4.4
   L-Aspartate + GTP + IMP => N6-(1,2-Dicarboxyethyl)-AMP + GDP + 2 H+ + Phosphate  (cytosol)
   Genes: k141_160_flag_0_multi_181_9858_len_305387_193

2. Adenylsuccinate lyase, EC 4.3.2.2
   N6-(1,2-Dicarboxyethyl)-AMP <=> AMP + Fumarate  (cytosol)
   Genes: k141_2_flag_1_multi_165_9900_len_397522_88

3. Adenylosuccinate lyase, EC 4.3.2.2
   (S)-2-[5-Amino-1-(5-phospho-D-ribosyl)imidazole-4-carboxamido]succinate <=> 5-Amino-1-(5-Phospho-D-ribosyl)imidazole-4-carboxamide + Fumarate  (cytosol)
   Genes: k141_2_flag_1_multi_165_9900_len_397522_88

4. Phosphoribosylaminoimidazolecarboxamide formyltransferase, EC 2.1.2.3
   10-Formyltetrahydrofolate + 5-Amino-1-(5-Phospho-D-ribosyl)imidazole-4-carboxamide <=> 5-Formamido-1-(5-phospho-D-ribosyl)imidazole-4-carboxamide + 5,6,7,8-Tetrahydrofolate  (cytosol)
   Genes: k141_26_flag_0_multi_179_9835_len_128054_15

5. IMP cyclohydrolase, EC 2.1.2.3, 3.5.4.10
   H2O + IMP <=> 5-Formamido-1-(5-phospho-D-ribosyl)imidazole-4-carboxamide  (cytosol)
   Genes: k141_26_flag_0_multi_179_9835_len_128054_15

6. Phosphoribosylglycinamide formyltransferase, EC 2.1.2.2
   10-Formyltetrahydrofolate + N1-(5-Phospho-D-ribosyl)glycinamide <=> N2-Formyl-N1-(5-phospho-D-ribosyl)glycinamide + H+ + 5,6,7,8-Tetrahydrofolate  (cytosol)
   Genes: k141_153_flag_0_multi_176_9833_len_253373_68

7. Phosphoribosylformylglycinamidine synthase, EC 6.3.5.3
   ATP + N2-Formyl-N1-(5-phospho-D-ribosyl)glycinamide + L-Glutamine + H2O => ADP + 2-(Formamido)-N1-(5-phospho-D-ribosyl)acetamidine + L-Glutamate + 2 H+ + Phosphate  (cytosol)
   Genes: k141_2_flag_1_multi_165_9900_len_397522_96

8. Phosphoribosylaminoimidazole synthase, EC 6.3.3.1
   ATP + 2-(Formamido)-N1-(5-phospho-D-ribosyl)acetamidine => ADP + 5-amino-1-(5-phospho-D-ribosyl)imidazole + H+ + Phosphate  (cytosol)
   Genes: k141_153_flag_0_multi_176_9833_len_253373_69

9. Phosphoribosylaminoimidazole carboxylase, EC 6.3.4.18
   5-amino-1-(5-phospho-D-ribosyl)imidazole + ATP + Bicarbonate => 5-phosphoribosyl-5-carboxyaminoimidazole + ADP + H+ + Phosphate  (cytosol)

10. Phosphoribosylaminoimidazole carboxylase (mutase rxn), EC 5.4.99.18
   5-amino-1-(5-phospho-D-ribosyl)imidazole-4-carboxylate <=> 5-phosphoribosyl-5-carboxyaminoimidazole  (cytosol)
   Genes: k141_160_flag_0_multi_181_9858_len_305387_120

11. Aspartate carbamoyltransferase, EC 2.1.3.2
   L-Aspartate + Carbamoyl phosphate => N-Carbamoyl-L-aspartate + H+ + Phosphate  (cytosol)
   Genes: k141_153_flag_0_multi_176_9833_len_253373_201

12. Dihydroorotase, EC 3.5.2.3
   (S)-Dihydroorotate + H2O <=> N-Carbamoyl-L-aspartate + H+  (cytosol)
   Genes: k141_153_flag_0_multi_176_9833_len_253373_200 or k141_179_flag_1_multi_180_9957_len_502919_82 or k141_180_flag_0_multi_176_9869_len_322756_86

13. CTP synthase (glutamine), EC 6.3.4.2
   ATP + L-Glutamine + H2O + UTP => ADP + CTP + L-Glutamate + 2 H+ + Phosphate  (cytosol)
   Genes: k141_151_flag_0_multi_166_9872_len_311393_56

14. Dihydoorotic acid dehydrogenase (quinone8)
   (S)-Dihydroorotate + Ubiquinone-8 => Orotate + Ubiquinol-8  (cytosol)
   Genes: k141_179_flag_1_multi_180_9957_len_502919_15

15. Orotate phosphoribosyltransferase, EC 2.4.2.10
   Orotidine 5'-phosphate + Diphosphate <=> Orotate + 5-Phospho-alpha-D-ribose 1-diphosphate  (cytosol)
   Genes: k141_179_flag_1_multi_180_9957_len_502919_81

16. Glutamine phosphoribosyldiphosphate amidotransferase, EC 2.4.2.14
   L-Glutamine + H2O + 5-Phospho-alpha-D-ribose 1-diphosphate => L-Glutamate + Diphosphate + 5-Phospho-beta-D-ribosylamine  (cytosol)
   Genes: k141_153_flag_0_multi_176_9833_len_253373_7

17. Phosphoribosylglycinamide synthase, EC 6.3.4.13
   ATP + Glycine + 5-Phospho-beta-D-ribosylamine <=> ADP + N1-(5-Phospho-D-ribosyl)glycinamide + H+ + Phosphate  (cytosol)
   Genes: k141_153_flag_0_multi_176_9833_len_253373_69 or k141_37_flag_0_multi_174_8645_len_15554_8

18. Dihydroorotic acid (menaquinone-8)
   (S)-Dihydroorotate + Menaquinone 8 => Menaquinol 8 + Orotate  (cytosol)
   Genes: k141_179_flag_1_multi_180_9957_len_502919_15

19. IMP dehydrogenase, EC 1.1.1.205
   H2O + IMP + NAD+ => H+ + NADH + Xanthosine 5'-phosphate  (cytosol)
   Genes: k141_148_flag_1_multi_175_0000_len_121949_29 or k141_71_flag_0_multi_147_8084_len_45677_29

20. GMP synthase, EC 6.3.5.2
   ATP + Ammonium + Xanthosine 5'-phosphate => AMP + GMP + 2 H+ + Diphosphate  (cytosol)
   Genes: k141_121_flag_0_multi_182_9847_len_142761_86 or k141_179_flag_1_multi_180_9957_len_502919_340

21. GMP synthase, EC 6.3.5.2
   ATP + L-Glutamine + H2O + Xanthosine 5'-phosphate => AMP + L-Glutamate + GMP + 2 H+ + Diphosphate  (cytosol)
   Genes: k141_121_flag_0_multi_182_9847_len_142761_86 or k141_179_flag_1_multi_180_9957_len_502919_267 or k141_179_flag_1_multi_180_9957_len_502919_340

22. Orotidine-5'-phosphate decarboxylase, EC 4.1.1.23
   H+ + Orotidine 5'-phosphate => CO2 + UMP  (cytosol)
   Genes: k141_179_flag_1_multi_180_9957_len_502919_248

23. Phosphoribosylaminoimidazolesuccinocarboxamide synthase, EC 6.3.2.6
   5-amino-1-(5-phospho-D-ribosyl)imidazole-4-carboxylate + L-Aspartate + ATP => (S)-2-[5-Amino-1-(5-phospho-D-ribosyl)imidazole-4-carboxamido]succinate + ADP + H+ + Phosphate  (cytosol)
   Genes: k141_2_flag_1_multi_165_9900_len_397522_94

24. YUMP synthetase
   Alpha-D-Ribose 5-phosphate + Uracil <=> H2O + Pseudouridine 5 phosphate  (cytosol)

Subsystem: Purine and Pyrimidine Biosynthesis